AGORA2 Bacillus cereus BAG1O 1: Bile acid metabolism
Organism: Bacillus cereus BAG1O 1
3 reactions and 42 genes.

- Glycodeoxycholic Acid + H2O → deoxycholic acid + Glycine + H+ in the extracellular space. Glycodeoxycholate hydrolysis by bile salt hydrolase (EC 3.5.1.24), encoded by WP_000402970.1 or WP_000540628.1 or WP_016079148.1 or IC7_RS08615 or IC7_RS16175 or IC7_RS22740 or IC7_RS16675 or WP_016079347.1 or WP_002094649.1 or IC7_RS29385 or WP_002075980.1 or WP_000199398.1 or WP_033658548.1 or IC7_RS24480 or IC7_RS27510 or WP_001240649.1 or IC7_RS30080 or WP_001181407.1 or WP_000797218.1 or IC7_RS22715 or IC7_RS03330 or IC7_RS23575 or WP_033658659.1 or IC7_RS10960 or WP_000875662.1 or WP_016079285.1 or IC7_RS23070 or WP_000874059.1 or IC7_RS26980 or IC7_RS00925 or IC7_RS29030 or WP_016079005.1 or WP_000715240.1 or IC7_RS20305 or WP_001021939.1 or IC7_RS03135 or WP_000509863.1 or IC7_RS27630 or IC7_RS11160 or WP_002094827.1.
- 3alpha,7alpha,12alpha,24-Tetrahydroxy-5beta-cholestanoyl-CoA + NAD+ ⇌ 3alpha,7alpha,12alpha-trihydroxy-24-oxo-5beta-cholestan-26-oyl-CoA(4-) + H+ + NADH in the cytosol. rxn03289, encoded by IC7_RS10215 or WP_000486357.1.
- H2O + Taurodeoxycholic acid → deoxycholic acid + Taurine in the extracellular space. Taurodeoxycholate hydrolysis by bile salt hydrolase (EC 3.5.1.24), encoded by WP_002094649.1 or IC7_RS29385 or WP_002075980.1 or WP_000199398.1 or WP_033658548.1 or WP_016079347.1 or IC7_RS16175 or IC7_RS22740 or IC7_RS16675 or WP_000540628.1 or WP_000402970.1 or WP_016079148.1 or IC7_RS08615 or WP_000509863.1 or IC7_RS27630 or WP_002094827.1 or IC7_RS11160 or IC7_RS00925 or IC7_RS29030 or WP_000715240.1 or IC7_RS20305 or WP_016079005.1 or WP_001021939.1 or IC7_RS03135 or IC7_RS03330 or IC7_RS22715 or WP_033658659.1 or IC7_RS23575 or IC7_RS10960 or WP_000875662.1 or WP_016079285.1 or IC7_RS23070 or WP_000874059.1 or IC7_RS26980 or IC7_RS24480 or IC7_RS27510 or WP_001240649.1 or IC7_RS30080 or WP_001181407.1 or WP_000797218.1.